One subsystem of AGORA2 Campylobacter fetus subsp fetus 006A 0073, a genome-scale metabolic model of Campylobacter fetus subsp fetus 006A 0073, version 2.01: 11 reactions and 12 genes.

1. adenylsuccinate lyase, EC 4.3.2.2
   N6-(1,2-Dicarboxyethyl)-AMP <=> AMP + Fumarate  (cytosol)
   Genes: AVZ35_RS06815 or AVZ35_RS02050
   Rhea 16856; KEGG R01083; MetaNetX MNXR95493

2. adenylosuccinate lyase, EC 4.3.2.2
   (S)-2-[5-Amino-1-(5-phospho-D-ribosyl)imidazole-4-carboxamido]succinate <=> 5-Amino-1-(5-Phospho-D-ribosyl)imidazole-4-carboxamide + Fumarate  (cytosol)
   Genes: AVZ35_RS02050 or AVZ35_RS06815
   MetaNetX MNXR95494

3. Phosphoribosylaminoimidazolecarboxamide Formyltransferase, EC 2.1.2.3
   10-Formyltetrahydrofolate + 5-Amino-1-(5-Phospho-D-ribosyl)imidazole-4-carboxamide <=> 5-Formamido-1-(5-phospho-D-ribosyl)imidazole-4-carboxamide + 5,6,7,8-Tetrahydrofolate  (cytosol)
   Genes: AVZ35_RS05280 and AVZ35_RS05280
   Rhea 22195; KEGG R04560; MetaNetX MNXR95639

4. IMP Cyclohydrolase, EC 2.1.2.3, 3.5.4.10
   H2O + IMP <=> 5-Formamido-1-(5-phospho-D-ribosyl)imidazole-4-carboxamide  (cytosol)
   Genes: AVZ35_RS05280 and AVZ35_RS05280
   Rhea 18448; KEGG R01127; MetaNetX MNXR100783

5. Glutamine Phosphoribosyldiphosphate Amidotransferase, EC 2.4.2.14
   L-glutamine + H2O + 5-Phospho-alpha-D-ribose 1-diphosphate => L-glutamate + Diphosphate + 5-Phospho-beta-D-ribosylamine  (cytosol)
   Genes: AVZ35_RS06125
   Rhea 14908; KEGG R01072; MetaNetX MNXR100287

6. phosphoribosylglycinamide synthetase, EC 6.3.4.13
   ATP + Glycine + 5-Phospho-beta-D-ribosylamine => ADP + N1-(5-Phospho-D-ribosyl)glycinamide + H+ + phosphate  (cytosol)
   Genes: AVZ35_RS08280
   MetaNetX MNXR69784

7. phosphoribosylglycinamide formyltransferase, irreversible, EC 2.1.2.2
   10-Formyltetrahydrofolate + N1-(5-Phospho-D-ribosyl)glycinamide => N2-Formyl-N1-(5-phospho-D-ribosyl)glycinamide + H+ + 5,6,7,8-Tetrahydrofolate  (cytosol)
   Genes: AVZ35_RS01470
   MetaNetX MNXR2551

8. Phosphoribosylformylglycinamidine Synthase, EC 6.3.5.3
   ATP + N2-Formyl-N1-(5-phospho-D-ribosyl)glycinamide + L-glutamine + H2O => ADP + 2-(Formamido)-N1-(5-phospho-D-ribosyl)acetamidine + L-glutamate + H+ + phosphate  (cytosol)
   Genes: AVZ35_RS05290 and AVZ35_RS03735 and AVZ35_RS03740
   MetaNetX MNXR103165

9. phosphoribosylaminoimidazole synthase, EC 6.3.3.1
   ATP + 2-(Formamido)-N1-(5-phospho-D-ribosyl)acetamidine => ADP + 5-amino-1-(5-phospho-D-ribosyl)imidazole + 2 H+ + phosphate  (cytosol)
   Genes: AVZ35_RS01825
   MetaNetX MNXR103157

10. Phosphoribosylaminoimidazole carboxylase, EC 4.1.1.21
   5-amino-1-(5-phospho-D-ribosyl)imidazole + ATP + Bicarbonate => 5-amino-1-(5-phospho-D-ribosyl)imidazole-4-carboxylate + ADP + H+ + phosphate  (cytosol)
   Genes: unknown gene and AVZ35_RS03185
   MetaNetX MNXR79878

11. phosphoribosylaminoimidazolesuccinocarboxamide synthase, EC 6.3.2.6
   5-amino-1-(5-phospho-D-ribosyl)imidazole-4-carboxylate + L-aspartate + ATP => (S)-2-[5-Amino-1-(5-phospho-D-ribosyl)imidazole-4-carboxamido]succinate + ADP + H+ + phosphate  (cytosol)
   Genes: AVZ35_RS03745
   MetaNetX MNXR103158

Genes: AVZ35_RS06815, AVZ35_RS02050, AVZ35_RS05280, AVZ35_RS03185, AVZ35_RS01470, AVZ35_RS06125, AVZ35_RS08280, AVZ35_RS01825, AVZ35_RS03745, AVZ35_RS05290, AVZ35_RS03735, AVZ35_RS03740

Subsystem: Purine synthesis